Synthesis and degradation of ketone bodies in Oligella urethralis
Subsystem of 90245.4 (emmamglass/PATHGENN), a genome-scale metabolic model of Oligella urethralis. It holds 3 reactions and 4 genes.
The model file names no subsystems; reactions are grouped by the subsystem or pathway that their identifiers have in BiGG, VMH, KEGG or MetaCyc, so a group may be only a fragment of its pathway.
The model names genes by KEGG entries, such as our:CEQ07_00500. These are probably homologs, not this organism's own genes.

- HMG-CoA => Acetyl-CoA + Acetoacetate in the cytosol. Hydroxymethylglutaryl Coenzyme A Lyase (EC 4.1.3.4), encoded by our:CEQ07_00500.
- (R)-3-Hydroxybutanoate + NAD <=> NADH + H+ + Acetoacetate in the cytosol. 3-Hydroxybutanoate:Nad+ Oxidoreductase, Glyoxysome (EC 1.1.1.30), encoded by our:CEQ07_10215.
- Acetoacetate + Succinyl-CoA <=> Succinate + Acetoacetyl-CoA in the cytosol. Succinyl-Coa:Acetoacetate Coa-Transferase (EC 2.8.3.5), encoded by our:CEQ07_08830 or our:CEQ07_08835.